One subsystem of iCN718 strain model 470.771, a genome-scale metabolic model of Acinetobacter baumannii strain 470.771: 27 reactions and 15 genes.

- ATP C10H12N5O13P3 + DTMP C10H13N2O8P ⇌ ADP C10H12N5O10P2 + DTDP C10H13N2O11P2 in the cytosol. DTMP kinase (EC 2.7.4.12, 2.7.4.13, 2.7.4.9), encoded by ABAYE0933.
- ATP C10H12N5O13P3 + DTDP C10H13N2O11P2 ⇌ ADP C10H12N5O10P2 + DTTP C10H13N2O14P3 in the cytosol. Nucleoside-diphosphate kinase (ATP:dTDP) (EC 2.7.4.6), encoded by ABAYE3267.
- ATP C10H12N5O13P3 + CMP C9H12N3O8P ⇌ ADP C10H12N5O10P2 + CDP C9H12N3O11P2 in the cytosol. Cytidylate kinase (CMP) (EC 2.7.4.14, 2.7.4.25), encoded by ABAYE2062.
- ATP C10H12N5O13P3 + CDP C9H12N3O11P2 ⇌ ADP C10H12N5O10P2 + CTP C9H12N3O14P3 in the cytosol. Nucleoside-diphosphate kinase (ATP:CDP) (EC 2.7.4.6), encoded by ABAYE3267.
- CTP C9H12N3O14P3 + H2O + H+ → Ammonium + UTP C9H11N2O15P3 in the cytosol. DCTP deaminase (EC 3.5.4.13), encoded by ABAYE3025.
- ATP C10H12N5O13P3 + L-Glutamine + H2O + UTP C9H11N2O15P3 → ADP C10H12N5O10P2 + CTP C9H12N3O14P3 + L-Glutamate + 2 H+ + Phosphate in the cytosol. CTP synthase (glutamine) (EC 6.3.4.2), encoded by pyrG.
- H2O + UTP C9H11N2O15P3 → H+ + Diphosphate + UMP C9H11N2O9P in the cytosol. Nucleoside triphosphate pyrophosphorylase (utp) (EC 3.6.1.8, 3.6.1.9), encoded by ABAYE3179.
- 5-Phospho-alpha-D-ribose 1-diphosphate + Uracil ⇌ Diphosphate + UMP C9H11N2O9P in the cytosol. Uracil phosphoribosyltransferase (EC 2.4.2.9), encoded by ABAYE3047.
- H2O + UMP C9H11N2O9P → Phosphate + Uridine in the cytosol. 5'-nucleotidase (UMP) (EC 3.1.3.5), encoded by ABAYE1047 or ABAYE1886.
- CDP C9H12N3O11P2 + Reduced thioredoxin → DCDP C9H12N3O10P2 + H2O + Oxidized thioredoxin in the cytosol. Ribonucleoside-diphosphate reductase (CDP) (EC 1.17.4.1), encoded by ABAYE3065 and ABAYE3067.
- ATP C10H12N5O13P3 + DCDP C9H12N3O10P2 ⇌ ADP C10H12N5O10P2 + DCTP C9H12N3O13P3 in the cytosol. Nucleoside-diphosphate kinase (ATP:dCDP) (EC 2.7.4.6), encoded by ABAYE3267.
- DCTP C9H12N3O13P3 + H2O + H+ → DUTP C9H11N2O14P3 + Ammonium in the cytosol. DCTP deaminase (EC 3.5.4.13), encoded by ABAYE3025.
- ATP C10H12N5O13P3 + DUDP C9H11N2O11P2 ⇌ ADP C10H12N5O10P2 + DUTP C9H11N2O14P3 in the cytosol. Nucleoside-diphosphate kinase (ATP:dUDP) (EC 2.7.4.6), encoded by ABAYE3267.
- DUTP C9H11N2O14P3 + H2O → DUMP C9H11N2O8P + H+ + Diphosphate in the cytosol. DUTP diphosphatase (EC 3.6.1.-, 3.6.1.23, 3.6.1.9), encoded by ABAYE3179 or ABAYE2929.
- ATP C10H12N5O13P3 + DUMP C9H11N2O8P ⇌ ADP C10H12N5O10P2 + DUDP C9H11N2O11P2 in the cytosol. Uridylate kinase (dUMP) (EC 2.7.4.13, 2.7.4.4, 2.7.4.9), encoded by ABAYE0933.
- ATP C10H12N5O13P3 + DCMP C9H12N3O7P ⇌ ADP C10H12N5O10P2 + DCDP C9H12N3O10P2 in the cytosol. Cytidylate kinase (dCMP) (EC 2.7.4.13, 2.7.4.14, 2.7.4.25), encoded by ABAYE2062.
- H+ + NADPH + Oxidized thioredoxin → NADP+ + Reduced thioredoxin in the cytosol. Thioredoxin reductase (NADPH) (EC 1.6.4.5, 1.8.1.9), encoded by ABAYE2940 or ABAYE3661.
- Reduced thioredoxin + UDP C9H11N2O12P2 → DUDP C9H11N2O11P2 + H2O + Oxidized thioredoxin in the cytosol. Ribonucleoside-diphosphate reductase (UDP) (EC 1.17.4.1), encoded by ABAYE3065 and ABAYE3067.
- Deoxyuridine + Phosphate → 2-Deoxy-D-ribose 1-phosphate + Uracil in the cytosol. Deoxyuridine phosphorylase (EC 2.4.2.1, 2.4.2.2, 2.4.2.3), no gene assigned.
- 2 H+ + Alpha-D-Ribose 5-phosphate + Uracil ⇌ H2O + Pseudouridine 5 phosphate C9H11N2O9P in the cytosol. Pseudouridylate synthase, encoded by ABAYE1445.
- Cytosine + H2O + H+ ⇌ Ammonium + Uracil in the cytosol. Cytosine deaminase (EC 3.5.4.1), no gene assigned.
- CMP C9H12N3O8P + H2O → Cytidine + Phosphate in the cytosol. 5'-nucleotidase (CMP) (EC 3.1.3.5, 3.1.3.91), encoded by ABAYE1047 or ABAYE1886.
- Cytidine + H2O + H+ → Ammonium + Uridine in the cytosol. Cytidine deaminase (EC 3.5.4.5), no gene assigned.
- DCMP C9H12N3O7P + H2O → Deoxycytidine + Phosphate in the cytosol. 5'-nucleotidase (dCMP) (EC 3.1.3.5, 3.1.3.89), encoded by ABAYE1047 or ABAYE1886.
- DTMP C10H13N2O8P + H2O → Phosphate + Thymidine C10H14N2O5 in the cytosol. 5'-nucleotidase (dTMP) (EC 3.1.3.35, 3.1.3.5, 3.1.3.89), encoded by ABAYE1047 or ABAYE1886.
- Phosphate + Thymidine C10H14N2O5 → 2-Deoxy-D-ribose 1-phosphate + Thymine C5H6N2O2 in the cytosol. Thymidine phosphorylase (EC 2.4.2.2, 2.4.2.4), no gene assigned.
- 5-Methylcytosine + H2O + H+ → Ammonium + Thymine C5H6N2O2 in the cytosol. 5-Methylcytosine aminohydrolase (EC 3.5.4.1), no gene assigned.

Genes: pyrG, ABAYE3267, ABAYE3065, ABAYE3067, ABAYE0933, ABAYE2062, ABAYE2940, ABAYE3661, ABAYE3047, ABAYE1445, ABAYE1047, ABAYE1886, ABAYE3025, ABAYE3179, ABAYE2929

Subsystem: Pyrimidine metabolism